De Novo Triacylglycerol Biosynthesis TG(22:0/i-15:0/18:0) (PW163170)

Organism: Bos taurus
Category: Metabolic
Propagated by homology from PW037475

Reactions among these elements:
1. Dihydroxyacetone phosphate + NADH => Glycerol 3-phosphate + NAD; catalysed by Glycerol-3-phosphate dehydrogenase [NAD(+)], cytoplasmic (GPD1)
2. Docosanoyl-CoA + Glycerol 3-phosphate => Coenzyme A + LysoPA(22:0/0:0); catalysed by Glycerol-3-phosphate acyltransferase (GNPAT)
3. LysoPA(22:0/0:0) + Isopentadecanoyl-CoA => Coenzyme A + PA(22:0/i-15:0); catalysed by 1-Acyl-sn-glycerol-3-phosphate acyltransferase (AGPAT1)
4. PA(22:0/i-15:0) + Water => DG(22:0/i-15:0/0:0) + Phosphate; catalysed by Phosphatidate phosphatase
5. DG(22:0/i-15:0/0:0) + Stearoyl-CoA => TG(22:0/i-15:0/18:0) + Coenzyme A; catalysed by Diacylglycerol O-acyltransferase

Proteins:
Glycerol-3-phosphate dehydrogenase [NAD(+)], cytoplasmic (GPD1, Q5EA88)

Metabolites:
Coenzyme A; DG(22:0/i-15:0/0:0); Dihydroxyacetone phosphate; Docosanoyl-CoA; Glycerol 3-phosphate; Hydrogen Ion; Isopentadecanoyl-CoA; LysoPA(22:0/0:0); NAD; NADH; PA(22:0/i-15:0); Phosphate; Stearoyl-CoA; TG(22:0/i-15:0/18:0); Water

Summary:
A triglyceride (TG, triacylglycerol, TAG, or triacylglyceride) is an ester derived from glycerol and three fatty acids. Triglycerides are the main constituents of body fat in humans and other animals, as well as vegetable fat. They are also present in the blood to enable the bidirectional transference of adipose fat and blood glucose from the liver, and are a major component of human skin oils. (Wikipedia) De novo biosynthesis of triglycerides is also known as the phosphatidic acid pathway, and it is mainly associated with the liver and adipose tissue. All membrane-localized enzymes are coloured dark green in the image. First, dihydroxyacetone phosphate (or glycerone phosphate) from glycolysis is used by the cytosolic enzyme glycerol-3-phosphate dehydrogenase [NAD(+)] to synthesize sn-glycerol 3-phosphate. Second, the mitochondrial outer membrane enzyme glycerol-3-phosphate acyltransferase esterifies an acyl-group to the sn-1 position of sn-glycerol 3-phosphate to form 1-acyl-sn-glycerol 3-phosphate (lysophosphatidic acid or LPA). The next three steps are localized to the endoplasmic reticulum membrane. The enzyme 1-acyl-sn-glycerol-3-phosphate acyltransferase converts LPA into phosphatidic acid (1,2-diacyl-sn-glycerol 3-phosphate) by esterifying an acyl-group to the sn-2 position of the glycerol backbone. Next, magnesium-dependent phosphatidate phosphatase catalyzes the conversion of phosphatidic acid into diacylglycerol. Last, the enzyme diacylglycerol O-acyltransferase synthesizes triacylglycerol from diacylglycerol and a fatty acyl-CoA.